One subsystem of The Consensus Genome-Scale Metabolic Model of Kluyveromyces marxianus (LabFisUFV/KmarxianusEthanol), a genome-scale metabolic model of Kluyveromyces marxianus: 45 reactions and 9 genes.

1. tamoxifen,NADPH:oxygen oxidoreductase (N-oxide-forming), EC 1.14.13.8
   H+ + NADPH + oxygen + tamoxifen + 0.981143 prot_W0T5I5 -> H2O + NADP(+) + tamoxifen N-oxide  (cytoplasm)
   Genes: FMO1

2. carboxyphosphamide:NADP+ oxidoreductase, EC 1.2.1.5
   H2O + NADP(+) + aldophosphamide + 10.7026 prot_W0T8I5 -> H+ + NADPH + carboxyphosphamide  (cytoplasm)
   Genes: ALD2

3. carboxyphosphamide:NAD+ oxidoreductase (reversible), EC 1.2.1.5
   H+ + NADH + carboxyphosphamide + 22.0298 prot_W0T8I5 -> H2O + NAD + aldophosphamide  (cytoplasm)
   Genes: ALD2

4. 4-glutathionyl cyclophosphamide hydrolase, EC 2.5.1.18
   glutathione + aldophosphamide + 0.0896962 prot_W0TDW6 -> H+ + H2O + 4-glutathionyl cyclophosphamide  (cytoplasm)
   Genes: URE2

5. carboxyphosphamide:NAD+ oxidoreductase, EC 1.2.1.5
   H2O + NAD + aldophosphamide + 10.7026 prot_W0T8I5 -> H+ + NADH + carboxyphosphamide  (cytoplasm)
   Genes: ALD2

6. carboxyphosphamide:NAD+ oxidoreductase (reversible), EC 1.2.1.5
   H+ + NADH + carboxyphosphamide + 8.94177 prot_W0TCX8 -> H2O + NAD + aldophosphamide  (cytoplasm)
   Genes: ALD4

7. carboxyphosphamide:NAD+ oxidoreductase, EC 1.2.1.5
   H2O + NAD + aldophosphamide + 4.45151 prot_W0TCX8 -> H+ + NADH + carboxyphosphamide  (cytoplasm)
   Genes: ALD4

8. carboxyphosphamide:NAD+ oxidoreductase (reversible), EC 1.2.1.5
   H+ + NADH + carboxyphosphamide + 20.7685 prot_W0TBN1 -> H2O + NAD + aldophosphamide  (cytoplasm)
   Genes: ALD5

9. carboxyphosphamide:NAD+ oxidoreductase, EC 1.2.1.5
   H2O + NAD + aldophosphamide + 10.5792 prot_W0TBN1 -> H+ + NADH + carboxyphosphamide  (cytoplasm)
   Genes: ALD5

10. carboxyphosphamide:NAD+ oxidoreductase (reversible), EC 1.2.1.5
   H+ + NADH + carboxyphosphamide + 33.5701 prot_W0T8F8 -> H2O + NAD + aldophosphamide  (cytoplasm)
   Genes: ALD6

11. carboxyphosphamide:NAD+ oxidoreductase, EC 1.2.1.5
   H2O + NAD + aldophosphamide + 18.4688 prot_W0T8F8 -> H+ + NADH + carboxyphosphamide  (cytoplasm)
   Genes: ALD6

12. carboxyphosphamide:NAD+ oxidoreductase (reversible), EC 1.2.1.5
   H+ + NADH + carboxyphosphamide + 18.2589 prot_W0T6S7 -> H2O + NAD + aldophosphamide  (cytoplasm)
   Genes: aldA

13. carboxyphosphamide:NAD+ oxidoreductase, EC 1.2.1.5
   H2O + NAD + aldophosphamide + 7.82943 prot_W0T6S7 -> H+ + NADH + carboxyphosphamide  (cytoplasm)
   Genes: aldA

14. carboxyphosphamide:NADP+ oxidoreductase (reversible), EC 1.2.1.5
   H+ + NADPH + carboxyphosphamide + 22.0298 prot_W0T8I5 -> H2O + NADP(+) + aldophosphamide  (cytoplasm)
   Genes: ALD2

15. carboxyphosphamide:NADP+ oxidoreductase, EC 1.2.1.5
   H2O + NADP(+) + aldophosphamide + 4.45151 prot_W0TCX8 -> H+ + NADPH + carboxyphosphamide  (cytoplasm)
   Genes: ALD4

16. carboxyphosphamide:NADP+ oxidoreductase (reversible), EC 1.2.1.5
   H+ + NADPH + carboxyphosphamide + 8.94177 prot_W0TCX8 -> H2O + NADP(+) + aldophosphamide  (cytoplasm)
   Genes: ALD4

17. carboxyphosphamide:NADP+ oxidoreductase, EC 1.2.1.5
   H2O + NADP(+) + aldophosphamide + 10.5792 prot_W0TBN1 -> H+ + NADPH + carboxyphosphamide  (cytoplasm)
   Genes: ALD5

18. carboxyphosphamide:NADP+ oxidoreductase (reversible), EC 1.2.1.5
   H+ + NADPH + carboxyphosphamide + 20.7685 prot_W0TBN1 -> H2O + NADP(+) + aldophosphamide  (cytoplasm)
   Genes: ALD5

19. carboxyphosphamide:NADP+ oxidoreductase, EC 1.2.1.5
   H2O + NADP(+) + aldophosphamide + 18.4688 prot_W0T8F8 -> H+ + NADPH + carboxyphosphamide  (cytoplasm)
   Genes: ALD6

20. carboxyphosphamide:NADP+ oxidoreductase (reversible), EC 1.2.1.5
   H+ + NADPH + carboxyphosphamide + 33.5701 prot_W0T8F8 -> H2O + NADP(+) + aldophosphamide  (cytoplasm)
   Genes: ALD6

21. carboxyphosphamide:NADP+ oxidoreductase, EC 1.2.1.5
   H2O + NADP(+) + aldophosphamide + 7.82943 prot_W0T6S7 -> H+ + NADPH + carboxyphosphamide  (cytoplasm)
   Genes: aldA

22. carboxyphosphamide:NADP+ oxidoreductase (reversible), EC 1.2.1.5
   H+ + NADPH + carboxyphosphamide + 18.2589 prot_W0T6S7 -> H2O + NADP(+) + aldophosphamide  (cytoplasm)
   Genes: aldA

23. tamoxifen,NADPH:oxygen oxidoreductase (N-oxide-forming), EC 1.14.13.8
   H+ + NADPH + oxygen + tamoxifen + 0.758495 prot_W0TAW4 -> H2O + NADP(+) + tamoxifen N-oxide  (cytoplasm)
   Genes: YUC8

24. tamoxifen,NADPH:oxygen oxidoreductase (N-oxide-forming), EC 1.14.13.8
   H+ + NADPH + oxygen + tamoxifen + 0.418795 prot_W0TB68 -> H2O + NADP(+) + tamoxifen N-oxide  (cytoplasm)
   Genes: fmo1

25. tamoxifen,NADPH:oxygen oxidoreductase (N-oxide-forming), EC 1.14.13.8
   H+ + NADPH + oxygen + tamoxifen + 16.0376 prot_W0T967 -> H2O + NADP(+) + tamoxifen N-oxide  (cytoplasm)
   Genes: fmo1

26. carboxyphosphamide:NAD+ oxidoreductase, EC 1.2.1.5
   H2O [mitochondrion] + NAD [mitochondrion] + aldophosphamide [mitochondrion] + 10.7026 prot_W0T8I5 [cytoplasm] -> H+ [mitochondrion] + NADH [mitochondrion] + carboxyphosphamide [mitochondrion]
   Genes: ALD2

27. carboxyphosphamide:NAD+ oxidoreductase (reversible), EC 1.2.1.5
   H+ [mitochondrion] + NADH [mitochondrion] + carboxyphosphamide [mitochondrion] + 22.0298 prot_W0T8I5 [cytoplasm] -> H2O [mitochondrion] + NAD [mitochondrion] + aldophosphamide [mitochondrion]
   Genes: ALD2

28. carboxyphosphamide:NAD+ oxidoreductase, EC 1.2.1.5
   H2O [mitochondrion] + NAD [mitochondrion] + aldophosphamide [mitochondrion] + 4.45151 prot_W0TCX8 [cytoplasm] -> H+ [mitochondrion] + NADH [mitochondrion] + carboxyphosphamide [mitochondrion]
   Genes: ALD4

29. carboxyphosphamide:NAD+ oxidoreductase (reversible), EC 1.2.1.5
   H+ [mitochondrion] + NADH [mitochondrion] + carboxyphosphamide [mitochondrion] + 8.94177 prot_W0TCX8 [cytoplasm] -> H2O [mitochondrion] + NAD [mitochondrion] + aldophosphamide [mitochondrion]
   Genes: ALD4

30. carboxyphosphamide:NAD+ oxidoreductase, EC 1.2.1.5
   H2O [mitochondrion] + NAD [mitochondrion] + aldophosphamide [mitochondrion] + 10.5792 prot_W0TBN1 [cytoplasm] -> H+ [mitochondrion] + NADH [mitochondrion] + carboxyphosphamide [mitochondrion]
   Genes: ALD5

31. carboxyphosphamide:NAD+ oxidoreductase (reversible), EC 1.2.1.5
   H+ [mitochondrion] + NADH [mitochondrion] + carboxyphosphamide [mitochondrion] + 20.7685 prot_W0TBN1 [cytoplasm] -> H2O [mitochondrion] + NAD [mitochondrion] + aldophosphamide [mitochondrion]
   Genes: ALD5

32. carboxyphosphamide:NAD+ oxidoreductase, EC 1.2.1.5
   H2O [mitochondrion] + NAD [mitochondrion] + aldophosphamide [mitochondrion] + 18.4688 prot_W0T8F8 [cytoplasm] -> H+ [mitochondrion] + NADH [mitochondrion] + carboxyphosphamide [mitochondrion]
   Genes: ALD6

33. carboxyphosphamide:NAD+ oxidoreductase (reversible), EC 1.2.1.5
   H+ [mitochondrion] + NADH [mitochondrion] + carboxyphosphamide [mitochondrion] + 33.5701 prot_W0T8F8 [cytoplasm] -> H2O [mitochondrion] + NAD [mitochondrion] + aldophosphamide [mitochondrion]
   Genes: ALD6

34. carboxyphosphamide:NAD+ oxidoreductase, EC 1.2.1.5
   H2O [mitochondrion] + NAD [mitochondrion] + aldophosphamide [mitochondrion] + 7.82943 prot_W0T6S7 [cytoplasm] -> H+ [mitochondrion] + NADH [mitochondrion] + carboxyphosphamide [mitochondrion]
   Genes: aldA

35. carboxyphosphamide:NAD+ oxidoreductase (reversible), EC 1.2.1.5
   H+ [mitochondrion] + NADH [mitochondrion] + carboxyphosphamide [mitochondrion] + 18.2589 prot_W0T6S7 [cytoplasm] -> H2O [mitochondrion] + NAD [mitochondrion] + aldophosphamide [mitochondrion]
   Genes: aldA

36. carboxyphosphamide:NADP+ oxidoreductase, EC 1.2.1.5
   H2O [mitochondrion] + NADP(+) [mitochondrion] + aldophosphamide [mitochondrion] + 10.7026 prot_W0T8I5 [cytoplasm] -> H+ [mitochondrion] + NADPH [mitochondrion] + carboxyphosphamide [mitochondrion]
   Genes: ALD2

37. carboxyphosphamide:NADP+ oxidoreductase (reversible), EC 1.2.1.5
   H+ [mitochondrion] + NADPH [mitochondrion] + carboxyphosphamide [mitochondrion] + 22.0298 prot_W0T8I5 [cytoplasm] -> H2O [mitochondrion] + NADP(+) [mitochondrion] + aldophosphamide [mitochondrion]
   Genes: ALD2

38. carboxyphosphamide:NADP+ oxidoreductase, EC 1.2.1.5
   H2O [mitochondrion] + NADP(+) [mitochondrion] + aldophosphamide [mitochondrion] + 4.45151 prot_W0TCX8 [cytoplasm] -> H+ [mitochondrion] + NADPH [mitochondrion] + carboxyphosphamide [mitochondrion]
   Genes: ALD4

39. carboxyphosphamide:NADP+ oxidoreductase (reversible), EC 1.2.1.5
   H+ [mitochondrion] + NADPH [mitochondrion] + carboxyphosphamide [mitochondrion] + 8.94177 prot_W0TCX8 [cytoplasm] -> H2O [mitochondrion] + NADP(+) [mitochondrion] + aldophosphamide [mitochondrion]
   Genes: ALD4

40. carboxyphosphamide:NADP+ oxidoreductase, EC 1.2.1.5
   H2O [mitochondrion] + NADP(+) [mitochondrion] + aldophosphamide [mitochondrion] + 10.5792 prot_W0TBN1 [cytoplasm] -> H+ [mitochondrion] + NADPH [mitochondrion] + carboxyphosphamide [mitochondrion]
   Genes: ALD5

41. carboxyphosphamide:NADP+ oxidoreductase (reversible), EC 1.2.1.5
   H+ [mitochondrion] + NADPH [mitochondrion] + carboxyphosphamide [mitochondrion] + 20.7685 prot_W0TBN1 [cytoplasm] -> H2O [mitochondrion] + NADP(+) [mitochondrion] + aldophosphamide [mitochondrion]
   Genes: ALD5

42. carboxyphosphamide:NADP+ oxidoreductase, EC 1.2.1.5
   H2O [mitochondrion] + NADP(+) [mitochondrion] + aldophosphamide [mitochondrion] + 18.4688 prot_W0T8F8 [cytoplasm] -> H+ [mitochondrion] + NADPH [mitochondrion] + carboxyphosphamide [mitochondrion]
   Genes: ALD6

43. carboxyphosphamide:NADP+ oxidoreductase (reversible), EC 1.2.1.5
   H+ [mitochondrion] + NADPH [mitochondrion] + carboxyphosphamide [mitochondrion] + 33.5701 prot_W0T8F8 [cytoplasm] -> H2O [mitochondrion] + NADP(+) [mitochondrion] + aldophosphamide [mitochondrion]
   Genes: ALD6

44. carboxyphosphamide:NADP+ oxidoreductase, EC 1.2.1.5
   H2O [mitochondrion] + NADP(+) [mitochondrion] + aldophosphamide [mitochondrion] + 7.82943 prot_W0T6S7 [cytoplasm] -> H+ [mitochondrion] + NADPH [mitochondrion] + carboxyphosphamide [mitochondrion]
   Genes: aldA

45. carboxyphosphamide:NADP+ oxidoreductase (reversible), EC 1.2.1.5
   H+ [mitochondrion] + NADPH [mitochondrion] + carboxyphosphamide [mitochondrion] + 18.2589 prot_W0T6S7 [cytoplasm] -> H2O [mitochondrion] + NADP(+) [mitochondrion] + aldophosphamide [mitochondrion]
   Genes: aldA

Subsystem: Drug metabolism - cytochrome P450